AGORA2 Lactobacillus paracasei BD II: Lysine metabolism
Organism: Lactobacillus paracasei BD II
11 reactions and 16 genes.
Reactions are grouped by the subsystem they have in other AGORA2 strains.

1. Lysine biosynthesis AAA pathway 2/AcetylCoA to Lysine (ACCOALYS2)
   N2-Acetyl-L-aminoadipyl-delta-phosphate + Nicotinamide adenine dinucleotide phosphate - reduced -> N2-Acetyl-L-aminoadipate semialdehyde + Nicotinamide adenine dinucleotide phosphate + hydrogenphosphate  (cytoplasm)
   Genes: WP_012490804.1 or LCBD_RS00510

2. N2-(D-1-carboxylethyl)-L-lysine:NADP+ oxidoreductase (L-lysine-forming) (CELYSOR)
   Water + Lysopine + Nicotinamide adenine dinucleotide phosphate <-> proton + L-lysine + Nicotinamide adenine dinucleotide phosphate - reduced + Pyruvate  (cytoplasm)
   Genes: WP_003566103.1 or LCBD_RS09855

3. lysine decarboxylase (LYSDC), EC 4.1.1.18
   proton + L-lysine -> 1,5-Diaminopentane + Carbon dioxide  (cytoplasm)
   Genes: WP_003598329.1

4. 4-hydroxy-tetrahydrodipicolinate synthase (4HTHDS)
   L-Aspartate 4-semialdehyde + Pyruvate <-> 4-hydroxy-tetrahydrodipicolinate + Water + proton  (cytoplasm)
   Genes: 998820.3.3054.peg or 998820.3.91.peg

5. 4-hydroxy-tetrahydrodipicolinate reductase (4HTHDR)
   4-hydroxy-tetrahydrodipicolinate + proton + Nicotinamide adenine dinucleotide - reduced <-> Water + Nicotinamide adenine dinucleotide + 2,3,4,5-Tetrahydrodipicolinate  (cytoplasm)
   Genes: 998820.3.90.peg

6. L,L-diaminopimelate aminotransferase (irreversible) (26DAPLLATi)
   L-glutamate + Water + proton + 2,3,4,5-Tetrahydrodipicolinate -> LL-2,6-Diaminoheptanedioate + 2-Oxoglutarate  (cytoplasm)
   Genes: 998820.3.93.peg

7. diaminopimelate epimerase (DAPE), EC 5.1.1.7
   LL-2,6-Diaminoheptanedioate <-> meso-2,6-Diaminoheptanedioate  (cytoplasm)
   Genes: WP_012490803.1 or LCBD_RS00505

8. diaminopimelate decarboxylase (DAPDC), EC 4.1.1.20
   meso-2,6-Diaminoheptanedioate + proton -> Carbon dioxide + L-lysine  (cytoplasm)
   Genes: 998820.3.2018_21.peg

9. Acetyl-L,L-diaminopimelate aminotransferase (ACEDIPIT), EC 2.6.1.-
   2-Oxoglutarate + N6-Acetyl-LL-2,6-diaminoheptanedioate <-> N Acetyl L 2 amino 6 oxopimelate + L-glutamate  (cytoplasm)
   Genes: 998820.3.92.peg

10. N6-(L-1,3-Dicarboxypropyl)-L-lysine:NAD+ oxidoreductase (SACCRPOR)
   Water + Nicotinamide adenine dinucleotide + L-saccharopinate(1-) <-> L-allysine + L-glutamate + proton + Nicotinamide adenine dinucleotide - reduced  (cytoplasm)
   Genes: WP_003566991.1 or WP_003570024.1

11. N-acetyl-L,L-diaminopimelate deacetylase irreversible (DAPDAi)
   Water + N6-Acetyl-LL-2,6-diaminoheptanedioate -> LL-2,6-Diaminoheptanedioate + Acetate  (cytoplasm)
   Genes: 998820.3.96_17.peg

Genes: 998820.3.93.peg, 998820.3.90.peg, 998820.3.3054.peg, 998820.3.91.peg, WP_012490804.1, LCBD_RS00510, 998820.3.92.peg, WP_003566103.1, LCBD_RS09855, 998820.3.96_17.peg, 998820.3.2018_21.peg, WP_012490803.1, LCBD_RS00505, WP_003598329.1, WP_003566991.1, WP_003570024.1